A KEGG organism pathway
Organism: Cellulomonas sp. ATA003 (Prokaryotes > Bacteria > Actinomycetota > Cellulomonas)
Genes are placed on KEGG's reference pathway by orthology. The organism may not use every step.
Only part of this genome's gene assignments is listed here.

## Reaction sequence 1 (genes listed for only part of it)
1. Glycerone phosphate <=> D-Glyceraldehyde 3-phosphate. D-Glyceraldehyde 3-phosphate <=> Glycerone phosphate (R01015, EC 5.3.1.1). Catalysed by triosephosphate isomerase (TIM): tpiA (REH70_07880).
2. D-Glyceraldehyde 3-phosphate <=> 3-Phospho-D-glyceroyl phosphate. D-Glyceraldehyde 3-phosphate + Orthophosphate + NAD+ <=> 3-Phospho-D-glyceroyl phosphate + NADH + H+ (R01061, EC 1.2.1.12, 1.2.1.59). Catalysed by glyceraldehyde 3-phosphate dehydrogenase (phosphorylating): gap (REH70_07870); glyceraldehyde-3-phosphate dehydrogenase (NAD(P)+) (phosphorylating): REH70_07550. Alternatively: D-Glyceraldehyde 3-phosphate + Orthophosphate + NADP+ <=> 3-Phospho-D-glyceroyl phosphate + NADPH + H+ (R01063, EC 1.2.1.59). Catalysed by glyceraldehyde-3-phosphate dehydrogenase (NAD(P)+) (phosphorylating): REH70_07550.
3. 3-Phospho-D-glyceroyl phosphate <=> 3-Phospho-D-glycerate. Reaction R01512.
4. 3-Phospho-D-glycerate <=> 2-Phospho-D-glycerate. Reaction R01518.
5. 2-Phospho-D-glycerate <=> Phosphoenolpyruvate. 2-Phospho-D-glycerate <=> Phosphoenolpyruvate + H2O (R00658, EC 4.2.1.11). Catalysed by enolase 1/2/3: eno (REH70_15535).
6. Phosphoenolpyruvate => Pyruvate. ATP + Pyruvate <=> ADP + Phosphoenolpyruvate (R00200, EC 2.7.1.40). Catalysed by pyruvate kinase: pyk (REH70_06715).

## Reaction sequence 2
1. L-Serine => O-Acetyl-L-serine. L-Serine + Acetyl-CoA <=> O-Acetyl-L-serine + CoA (R00586, EC 2.3.1.30). Catalysed by serine O-acetyltransferase: epsC (REH70_05965).
2. O-Acetyl-L-serine + Hydrogen sulfide => L-Cysteine. O-Acetyl-L-serine + Hydrogen sulfide <=> L-Cysteine + Acetate (R00897, EC 2.5.1.47). Catalysed by cysteine synthase: cysK (REH70_05970).

## Reaction sequence 3 (genes listed for only part of it)
1. alpha-D-Glucose => alpha-D-Glucose 6-phosphate. Polyphosphate + alpha-D-Glucose <=> Polyphosphate + alpha-D-Glucose 6-phosphate (R02189, EC 2.7.1.63). Catalysed by polyphosphate glucokinase: REH70_01615.
2. alpha-D-Glucose 6-phosphate <=> D-Fructose 6-phosphate. Reaction R13199.
3. D-Fructose 6-phosphate => D-Fructose 1,6-bisphosphate. Reaction R00756 or R05805.
4. D-Fructose 1,6-bisphosphate <=> Glycerone phosphate + D-Glyceraldehyde 3-phosphate (R01068, EC 4.1.2.13). Catalysed by fructose-bisphosphate aldolase, class II: fbaA (REH70_18105).
5. Glycerone phosphate <=> D-Glyceraldehyde 3-phosphate. Reaction R01015 (tpiA), as in step 1 of reaction sequence 1.
6. D-Glyceraldehyde 3-phosphate <=> 3-Phospho-D-glyceroyl phosphate. Reaction R01061 (gap, REH70_07550), as in step 2 of reaction sequence 1. Alternatively: Reaction R01063 (REH70_07550), as in step 2 of reaction sequence 1.
7. 3-Phospho-D-glyceroyl phosphate <=> 3-Phospho-D-glycerate. Reaction R01512.
8. 3-Phospho-D-glycerate <=> 2-Phospho-D-glycerate. Reaction R01518.
9. 2-Phospho-D-glycerate <=> Phosphoenolpyruvate. Reaction R00658 (eno), as in step 5 of reaction sequence 1.
10. Phosphoenolpyruvate => Pyruvate. Reaction R00200 (pyk), as in step 6 of reaction sequence 1.

## Reaction sequence 4 (genes listed for only part of it)
1. Glycine + Lipoylprotein => [Protein]-S8-aminomethyldihydrolipoyllysine + CO2. Reaction R03425.
2. [Protein]-S8-aminomethyldihydrolipoyllysine + Tetrahydrofolate <=> Dihydrolipoylprotein + 5,10-Methylenetetrahydrofolate + Ammonia (R04125, EC 2.1.2.10). Catalysed by glycine cleavage system T protein (aminomethyltransferase): gcvT (REH70_18815).
3. Dihydrolipoylprotein => Lipoylprotein. Dihydrolipoylprotein + NAD+ <=> Lipoylprotein + NADH + H+ (R03815, EC 1.8.1.4). Catalysed by dihydrolipoyl dehydrogenase: lpdA (REH70_11575).
4. From the substrate of step 2: Glycine + Tetrahydrofolate => Ammonia + 5,10-Methylenetetrahydrofolate. Glycine + Tetrahydrofolate + NAD+ <=> 5,10-Methylenetetrahydrofolate + Ammonia + CO2 + NADH + H+ (R01221, EC 1.4.1.27). Catalysed by dihydrolipoyl dehydrogenase: lpdA; glycine cleavage system T protein (aminomethyltransferase): gcvT.

## Further reactions
  Succinate <=> Fumarate. Quinone + Succinate <=> Hydroquinone + Fumarate (R02164, EC 1.3.5.1). Catalysed by succinate dehydrogenase flavoprotein subunit: sdhA (REH70_15105); succinate dehydrogenase cytochrome b subunit: sdhC (REH70_15095).
  Succinate <=> Succinyl-CoA. ATP + Succinate + CoA <=> ADP + Orthophosphate + Succinyl-CoA (R00405, EC 6.2.1.5). Catalysed by succinyl-CoA synthetase alpha subunit: sucD (REH70_01975); succinyl-CoA synthetase beta subunit: sucC (REH70_01970).
  D-Erythrose 4-phosphate + Glycerone phosphate => Sedoheptulose 1,7-bisphosphate. Sedoheptulose 1,7-bisphosphate <=> Glycerone phosphate + D-Erythrose 4-phosphate (R01829, EC 4.1.2.13). Catalysed by fructose-bisphosphate aldolase, class II: fbaA.
  D-Xylulose 5-phosphate <=> D-Ribulose 5-phosphate. D-Ribulose 5-phosphate <=> D-Xylulose 5-phosphate (R01529, EC 5.1.3.1). Catalysed by ribulose-phosphate 3-epimerase: rpe (REH70_10135).
  Acetyl phosphate <=> Acetyl-CoA. Acetyl-CoA + Orthophosphate <=> CoA + Acetyl phosphate (R00230, EC 2.3.1.8). Catalysed by phosphate acetyltransferase: pta (REH70_01790).
  2-Dehydro-3-deoxy-6-phospho-D-gluconate <=> D-Glyceraldehyde 3-phosphate + Pyruvate (R05605, EC 4.1.2.14). Catalysed by 2-dehydro-3-deoxyphosphogluconate aldolase / (4S)-4-hydroxy-2-oxoglutarate aldolase: eda (REH70_00850).
  3-Phospho-D-glycerate => 3-Phosphonooxypyruvate. 3-Phospho-D-glycerate + NAD+ <=> 3-Phosphonooxypyruvate + NADH + H+ (R01513, EC 1.1.1.95). Catalysed by D-3-phosphoglycerate dehydrogenase / 2-oxoglutarate reductase: serA (REH70_14185).
  Pyruvate => Acetyl-CoA. Pyruvate + CoA + NAD+ <=> Acetyl-CoA + CO2 + NADH + H+ (R00209, EC 1.2.1.104). Catalysed by dihydrolipoyl dehydrogenase: lpdA.
  2-Oxoglutarate => Succinyl-CoA. 2-Oxoglutarate + CoA + NAD+ <=> Succinyl-CoA + CO2 + NADH + H+ (R08549, EC 1.2.1.105). Catalysed by dihydrolipoyl dehydrogenase: lpdA.
  L-Serine => Ammonia + Pyruvate. L-Serine <=> Pyruvate + Ammonia (R00220, EC 4.3.1.19). Catalysed by threonine dehydratase: ilvA (REH70_15380).

This pathway is Carbon metabolism - Cellulomonas sp. ATA003.
KEGG pathway cela01200
Class: Pathway map

Carbon metabolism is the most basic aspect of life. This map presents an overall view of central carbon metabolism, where the number of carbons is shown for each compound denoted by a circle, excluding a cofactor (CoA, CoM, THF, or THMPT) that is replaced by an asterisk. The map contains carbon utilization pathways of glycolysis (map00010), pentose phosphate pathway (map00030), and citrate cycle (map00020), and six known carbon fixation pathways (map00710 and map00720) as well as some pathways of methane metabolism (map00680). The six carbon fixation pathways are: (1) reductive pentose phosphate cycle (Calvin cycle) in plants and cyanobacteria that perform oxygenic photosynthesis, (2) reductive citrate cycle in photosynthetic green sulfur bacteria and some chemolithoautotrophs, (3) 3-hydroxypropionate bi-cycle in photosynthetic green nonsulfur bacteria, two variants of 4-hydroxybutyrate pathways in Crenarchaeota called (4) hydroxypropionate-hydroxybutyrate cycle and (5) dicarboxylate-hydroxybutyrate cycle, and (6) reductive acetyl-CoA pathway in methanogenic bacteria.

## Modules complete in this genome
  Cysteine biosynthesis, serine => cysteine (M00021)
  Glycolysis, core module involving three-carbon compounds (M00002)
